iEcSMS35_1347 (USDBioinformatics/SBML2DB): Threonine and Lysine Metabolism
Organism: Escherichia coli SMS-3-5
17 reactions and 17 genes.
The model file names no subsystems; reactions are grouped by the subsystem or pathway that their identifiers have in BiGG, VMH, KEGG or MetaCyc, so a group may be only a fragment of its pathway.

reaction | equation | compartment | EC | gene rule | PMID
aspartate kinase | L-Aspartate + ATP <-> 4-Phospho-L-aspartate + ADP | cytosol | 2.7.2.4 | metL [EcSMS35_4382] or thrA [EcSMS35_0001] or lysC [EcSMS35_4485] | -
aspartate-semialdehyde dehydrogenase | L-Aspartate 4-semialdehyde + NADP+ + Phosphate <-> 4-Phospho-L-aspartate + H+ + NADPH | cytosol | 1.2.1.11 | asd [EcSMS35_3715] | -
L-allo-threonine dehydrogenase | L-Allo-threonine + NADP+ <-> L-2-Amino-3-oxobutanoate + H+ + NADPH | cytosol | 1.1.1.381 | EcSMS35_1626 | -
L-2-amino-3-oxobutanoate decarboxylation (spontaneous) | L-2-Amino-3-oxobutanoate + H+ -> Aminoacetone + CO2 | cytosol | 1.1.1.381 | none (spontaneous) | -
aminopropanol dehydrogenase reversible | Aminoacetone + H+ + NADH <-> 1-Aminopropan-2-ol + NAD+ | cytosol | 1.1.1.75, 2.3.1.37 | gldA [EcSMS35_4393] | -
homoserine dehydrogenase (NADPH) | L-Homoserine + NADP+ <-> L-Aspartate 4-semialdehyde + H+ + NADPH | cytosol | 1.1.1.3 | metL [EcSMS35_4382] or thrA [EcSMS35_0001] | -
dihydrodipicolinate synthase | L-Aspartate 4-semialdehyde + Pyruvate -> 2,3-Dihydrodipicolinate + 2 H2O + H+ | cytosol | - | dapA [EcSMS35_2625] | -
dihydrodipicolinate reductase (NADPH) | 2,3-Dihydrodipicolinate + H+ + NADPH -> NADP+ + 2,3,4,5-Tetrahydrodipicolinate | cytosol | 1.3.1.26 | dapB [EcSMS35_0029] | -
tetrahydrodipicolinate succinylase | H2O + Succinyl-CoA + 2,3,4,5-Tetrahydrodipicolinate -> CoA + N-Succinyl-2-L-amino-6-oxoheptanedioate | cytosol | 2.3.1.117 | dapD [EcSMS35_0176] | -
succinyldiaminopimelate transaminase | 2-Oxoglutarate + N-Succinyl-LL-2,6-diaminoheptanedioate <-> L-Glutamate + N-Succinyl-2-L-amino-6-oxoheptanedioate | cytosol | 2.6.1.17 | argD [EcSMS35_3641] | -
homoserine kinase | ATP + L-Homoserine -> ADP + H+ + O-Phospho-L-homoserine | cytosol | 2.7.1.39 | thrB [EcSMS35_0002] | -
threonine synthase | H2O + O-Phospho-L-homoserine -> Phosphate + L-Threonine | cytosol | 4.2.3.1 | thrC [EcSMS35_0003] | -
phospho-L-threonine phosphatase (periplasmic) | H2O + L-Threonine O-3-phosphate -> Phosphate + L-Threonine | periplasm | 3.1.3 | aphA [EcSMS35_4517] | -
succinyl-diaminopimelate desuccinylase | H2O + N-Succinyl-LL-2,6-diaminoheptanedioate -> LL-2,6-Diaminoheptanedioate + Succinate | cytosol | 3.5.1.18 | dapE [EcSMS35_2618] | -
diaminopimelate epimerase | LL-2,6-Diaminoheptanedioate <-> meso-2,6-Diaminoheptanedioate | cytosol | 5.1.1.7 | dapF [EcSMS35_4175] | -
diaminopimelate decarboxylase | meso-2,6-Diaminoheptanedioate + H+ -> CO2 + L-Lysine | cytosol | 4.1.1.20 | lysA [EcSMS35_2986] | -
lysine decarboxylase | H+ + L-Lysine -> 1,5-Diaminopentane + CO2 | cytosol | 4.1.1.18 | ldcC1 [EcSMS35_0197] | -